Pathway: Metabolic pathways - Desulfococcus multivorans (part 3 of 7)
KEGG pathway dml01100
Organism: Desulfococcus multivorans (Prokaryotes > Bacteria > Thermodesulfobacteriota > Desulfococcus)
The steps and any description are KEGG's general ones. This genome's genes are matched to them by orthology.

beta-Oxidation (module M00087, partly present)
20) 3-Oxooctanoyl-CoA <=> Hexanoyl-CoA + Acetyl-CoA. Hexanoyl-CoA + Acetyl-CoA <=> CoA + 3-Oxooctanoyl-CoA (R04747, EC 2.3.1.16). Catalysed by acetyl-CoA acyltransferase: fadA.
21) Hexanoyl-CoA <=> trans-Hex-2-enoyl-CoA. Hexanoyl-CoA + FAD <=> trans-Hex-2-enoyl-CoA + FADH2 (R04751, EC 1.3.8.7). Catalysed by acyl-CoA dehydrogenase: acdA3.
22) trans-Hex-2-enoyl-CoA <=> (S)-Hydroxyhexanoyl-CoA. Reaction R04749. No gene is listed for this step.
23) (S)-Hydroxyhexanoyl-CoA <=> 3-Oxohexanoyl-CoA. (S)-Hydroxyhexanoyl-CoA + NAD+ <=> 3-Oxohexanoyl-CoA + NADH + H+ (R04748, EC 1.1.1.35). Catalysed by 3-hydroxyacyl-CoA dehydrogenase: hbd6; 3-hydroxyacyl-CoA dehydrogenase: fadB.
24) 3-Oxohexanoyl-CoA <=> Butanoyl-CoA + Acetyl-CoA. Acetyl-CoA + Butanoyl-CoA <=> CoA + 3-Oxohexanoyl-CoA (R01177, EC 2.3.1.16, 2.3.1.9). Catalysed by acetyl-CoA C-acetyltransferase: atoB1 (Dmul_00850), thlA (Dmul_03570), atoB2 (Dmul_11540), Dmul_24650, Dmul_24750, Dmul_24960, thlA (Dmul_30450); acetyl-CoA acyltransferase: fadA.
25) Butanoyl-CoA <=> Crotonoyl-CoA. Butanoyl-CoA + FAD <=> FADH2 + Crotonoyl-CoA (R01175, EC 1.3.8.7). Catalysed by acyl-CoA dehydrogenase: acdA3.
26) Crotonoyl-CoA <=> (S)-3-Hydroxybutanoyl-CoA. (S)-3-Hydroxybutanoyl-CoA <=> Crotonoyl-CoA + H2O (R03026, EC 4.2.1.150, 4.2.1.17). Catalysed by short-chain-enoyl-CoA hydratase: crt1 (Dmul_20840), crt2 (Dmul_22980), echA2 (Dmul_28480); enoyl-CoA hydratase / 3-hydroxyacyl-CoA dehydrogenase: Dmul_24680, Dmul_24740.
27) (S)-3-Hydroxybutanoyl-CoA <=> Acetoacetyl-CoA. (S)-3-Hydroxybutanoyl-CoA + NAD+ <=> Acetoacetyl-CoA + NADH + H+ (R01975, EC 1.1.1.35). Catalysed by 3-hydroxyacyl-CoA dehydrogenase: hbd6; 3-hydroxyacyl-CoA dehydrogenase: fadB; enoyl-CoA hydratase / 3-hydroxyacyl-CoA dehydrogenase: Dmul_24680, Dmul_24740.
28) Acetoacetyl-CoA <=> Acetyl-CoA. 2 Acetyl-CoA <=> CoA + Acetoacetyl-CoA (R00238, EC 2.3.1.16, 2.3.1.9). Catalysed by acetyl-CoA C-acetyltransferase: atoB1, thlA, atoB2, Dmul_24650, Dmul_24750, Dmul_24960; acetyl-CoA acyltransferase: fadA.

Reductive citrate cycle (Arnon-Buchanan cycle) (module M00173, partly present)
1) Acetyl-CoA <=> Pyruvate. Reaction R01196 (porA, porB, porC, korA1, korA2, korA3, korA4, vorB, korB1, korB2, korB3, korB4, vorA, por), as in the alternative to steps 1-3 of module M00307. Alternatively: Reaction R10866 (por), as in the alternative to steps 1-3 of module M00307.
2) Pyruvate <=> Phosphoenolpyruvate. ATP + Pyruvate + H2O <=> AMP + Phosphoenolpyruvate + Orthophosphate (R00199, EC 2.7.9.2). Catalysed by pyruvate, water dikinase: ppsA1 (Dmul_15870). Alternatively: Reaction R00206 (ppdK, Dmul_30900), as in step 2 of module M00169.
3) Phosphoenolpyruvate <=> Oxaloacetate. Orthophosphate + Oxaloacetate <=> H2O + Phosphoenolpyruvate + CO2 (R00345, EC 4.1.1.31). Catalysed by phosphoenolpyruvate carboxylase: ppc (Dmul_07730).
* Alternative to steps 2-3: Pyruvate <=> Oxaloacetate. ATP + Pyruvate + HCO3- <=> ADP + Orthophosphate + Oxaloacetate (R00344, EC 6.4.1.1). Catalysed by pyruvate carboxylase subunit B: pycB (Dmul_34140).
4) Oxaloacetate <=> (S)-Malate. Reaction R00342 (mdh), as in step 10 of module M00009.
5) (S)-Malate <=> Fumarate. Reaction R01082 (fumA, fumC), as in step 9 of module M00009.
6) Fumarate <=> Succinate. Reaction R02164 (sdhA, sdhB, sdhC), as in step 8 of module M00009.
7) Succinate <=> Succinyl-CoA. Reaction R00405 (sucD2, sucC2), as in step 7 of module M00009.
8) Succinyl-CoA <=> 2-Oxoglutarate. Reaction R01197 (korA1, korA2, korA3, korA4, vorB, korB1, korB2, korB3, korB4, vorA, Dmul_02840, Dmul_17110, Dmul_25140, korC1, korC2, korC3), as in the alternative to steps 4-5 of module M00009.
9) 2-Oxoglutarate <=> Isocitrate. Reaction R00267 (icd), as in step 3 of module M00009.
10) Isocitrate <=> cis-Aconitate. Reaction R01900 (acnA), as in step 2 of module M00009.
11) cis-Aconitate <=> Citrate. Reaction R01325 (acnA), as in step 2 of module M00009.
12) Citrate <=> (3S)-Citryl-CoA. Reaction R01322. No gene is listed for this step.
13) (3S)-Citryl-CoA <=> Oxaloacetate + Acetyl-CoA. Reaction R00354. No gene is listed for this step.

Cobalamin biosynthesis, anaerobic, uroporphyrinogen III => sirohydrochlorin => cobyrinate a,c-diamide (module M00924, partly present)
1) Uroporphyrinogen III <=> Precorrin 2. 2 S-Adenosyl-L-methionine + Uroporphyrinogen III <=> 2 S-Adenosyl-L-homocysteine + Precorrin 2 (R03194, EC 2.1.1.107). Catalysed by uroporphyrinogen III methyltransferase / synthase: cobA (Dmul_38310).
2) Precorrin 2 <=> Sirohydrochlorin. Precorrin 2 + NAD+ <=> Sirohydrochlorin + NADH + H+ (R03947, EC 1.3.1.76). Catalysed by precorrin-2 dehydrogenase: Dmul_05890.
3) Sirohydrochlorin <=> Cobalt-sirohydrochlorin. Sirohydrochlorin + Cobalt ion <=> Cobalt-sirohydrochlorin + 2 H+ (R05807, EC 4.99.1.3). Catalysed by sirohydrochlorin cobaltochelatase: cbiK1 (Dmul_03740), cbiK2 (Dmul_21120).
4) Cobalt-sirohydrochlorin <=> Cobalt-factor III. Cobalt-sirohydrochlorin + S-Adenosyl-L-methionine <=> Cobalt-factor III + S-Adenosyl-L-homocysteine (R05808, EC 2.1.1.151). Catalysed by precorrin-2/cobalt-factor-2 C20-methyltransferase: cbiL (Dmul_07270).
5) Cobalt-factor III <=> Cobalt-precorrin 4. S-Adenosyl-L-methionine + Cobalt-factor III + Reduced acceptor <=> S-Adenosyl-L-homocysteine + Cobalt-precorrin 4 + Acceptor (R11580, EC 2.1.1.272). Catalysed by precorrin-3B C17-methyltransferase / cobalt-factor III methyltransferase: cobJ (Dmul_30330).
6) Cobalt-precorrin 4 <=> Cobalt-precorrin 5A. Cobalt-precorrin 4 + S-Adenosyl-L-methionine <=> Cobalt-precorrin 5A + S-Adenosyl-L-homocysteine (R05810, EC 2.1.1.271). Catalysed by precorrin-4/cobalt-precorrin-4 C11-methyltransferase: cbiF (Dmul_19570).
7) Cobalt-precorrin 5A <=> Cobalt-precorrin 5B. Cobalt-precorrin 5A + H2O <=> Cobalt-precorrin 5B + Acetaldehyde (R07772, EC 3.7.1.12). Catalysed by cobalt-precorrin 5A hydrolase: cbiG (Dmul_30320).
8) Cobalt-precorrin 5B <=> Cobalt-precorrin 6. Cobalt-precorrin 5B + S-Adenosyl-L-methionine <=> Cobalt-precorrin 6 + S-Adenosyl-L-homocysteine (R07773, EC 2.1.1.195). Catalysed by cobalt-precorrin-5B (C1)-methyltransferase: cbiD (Dmul_30250).
9) Cobalt-precorrin 6 <=> Cobalt-dihydro-precorrin 6. Reaction R05812. No gene is listed for this step.
10) Cobalt-dihydro-precorrin 6 <=> Cobalt-precorrin 7. Cobalt-dihydro-precorrin 6 + S-Adenosyl-L-methionine <=> Cobalt-precorrin 7 + S-Adenosyl-L-homocysteine + CO2 (R07774, EC 2.1.1.196). Catalysed by precorrin-6B C5,15-methyltransferase / cobalt-precorrin-6B C5,C15-methyltransferase: cobL (Dmul_30260).
11) Cobalt-precorrin 7 <=> Cobalt-precorrin 8. Cobalt-precorrin 7 + S-Adenosyl-L-methionine <=> Cobalt-precorrin 8 + S-Adenosyl-L-homocysteine (R07775, EC 2.1.1.289). Catalysed by precorrin-6B C5,15-methyltransferase / cobalt-precorrin-6B C5,C15-methyltransferase: cobL.
12) Cobalt-precorrin 8 <=> Cobyrinate (R05814, EC 5.4.99.60). Catalysed by precorrin-8X/cobalt-precorrin-8 methylmutase: cbiC (Dmul_30240).
13) Cobyrinate <=> Cob(II)yrinate a,c diamide. Cobyrinate + 2 L-Glutamine + 2 ATP + 2 H2O <=> Cob(II)yrinate a,c diamide + 2 L-Glutamate + 2 ADP + 2 Orthophosphate (R05815, EC 6.3.5.11). Catalysed by cobyrinic acid a,c-diamide synthase: cobB (Dmul_28150), cbiB (Dmul_30230).

Tetrahydrofolate biosynthesis, GTP => THF (module M00126, partly present)
1) GTP <=> Formamidopyrimidine nucleoside triphosphate. Reaction R00428 (folE), as in step 1 of module M00988.
2) Formamidopyrimidine nucleoside triphosphate <=> 2,5-Diaminopyrimidine nucleoside triphosphate. Reaction R05046 (folE), as in step 2 of module M00988.
3) 2,5-Diaminopyrimidine nucleoside triphosphate <=> 2,5-Diamino-6-(5'-triphosphoryl-3',4'-trihydroxy-2'-oxopentyl)-amino-4-oxopyrimidine. Reaction R05048 (folE), as in step 3 of module M00988.
4) 2,5-Diamino-6-(5'-triphosphoryl-3',4'-trihydroxy-2'-oxopentyl)-amino-4-oxopyrimidine <=> 7,8-Dihydroneopterin 3'-triphosphate. Reaction R04639 (folE), as in step 4 of module M00988.
5) 7,8-Dihydroneopterin 3'-triphosphate <=> Dihydroneopterin phosphate. Reaction R04638. No gene is listed for this step.
6) Dihydroneopterin phosphate <=> 7,8-Dihydroneopterin. Reaction R04621. No gene is listed for this step.
7) 7,8-Dihydroneopterin <=> 6-(Hydroxymethyl)-7,8-dihydropterin. Reaction R03504. No gene is listed for this step.
8) 6-(Hydroxymethyl)-7,8-dihydropterin <=> 6-Hydroxymethyl-7,8-dihydropterin diphosphate. ATP + 6-(Hydroxymethyl)-7,8-dihydropterin <=> AMP + 6-Hydroxymethyl-7,8-dihydropterin diphosphate (R03503, EC 2.7.6.3). Catalysed by 2-amino-4-hydroxy-6-hydroxymethyldihydropteridine diphosphokinase: folK (Dmul_23130).
9) From the product of step 7: 6-(Hydroxymethyl)-7,8-dihydropterin <=> Dihydropteroate. 6-(Hydroxymethyl)-7,8-dihydropterin + 4-Aminobenzoate <=> Dihydropteroate + H2O (R03066, EC 2.5.1.15). Catalysed by dihydropteroate synthase: folP (Dmul_38900).
10) From the product of step 8: 6-Hydroxymethyl-7,8-dihydropterin diphosphate <=> Dihydropteroate. 6-Hydroxymethyl-7,8-dihydropterin diphosphate + 4-Aminobenzoate <=> Diphosphate + Dihydropteroate (R03067, EC 2.5.1.15). Catalysed by dihydropteroate synthase: folP.
11) Dihydropteroate <=> Dihydrofolate. ATP + Dihydropteroate + L-Glutamate <=> ADP + Orthophosphate + Dihydrofolate (R02237, EC 6.3.2.12, 6.3.2.17). Catalysed by dihydrofolate synthase / folylpolyglutamate synthase: folC (Dmul_12510).
12) Dihydrofolate <=> Tetrahydrofolate. Tetrahydrofolate + NAD+ <=> Dihydrofolate + NADH + H+ (R00936, EC 1.5.1.3). Catalysed by dihydrofolate reductase: folA (Dmul_17300). Alternatively: Tetrahydrofolate + NADP+ <=> Dihydrofolate + NADPH + H+ (R00939, EC 1.5.1.3). Catalysed by dihydrofolate reductase: folA.

Histidine biosynthesis, PRPP => histidine (module M00026, partly present)
1) 5-Phospho-alpha-D-ribose 1-diphosphate <=> 1-(5-Phospho-D-ribosyl)-ATP. 1-(5-Phospho-D-ribosyl)-ATP + Diphosphate <=> ATP + 5-Phospho-alpha-D-ribose 1-diphosphate (R01071, EC 2.4.2.17). Catalysed by ATP phosphoribosyltransferase: hisG (Dmul_38020).
2) 1-(5-Phospho-D-ribosyl)-ATP <=> Phosphoribosyl-AMP. Reaction R04035. No gene is listed for this step.
3) Phosphoribosyl-AMP <=> 5-(5-Phospho-D-ribosylaminoformimino)-1-(5-phosphoribosyl)-imidazole-4-carboxamide. Phosphoribosyl-AMP + H2O <=> 5-(5-Phospho-D-ribosylaminoformimino)-1-(5-phosphoribosyl)-imidazole-4-carboxamide (R04037, EC 3.5.4.19). Catalysed by phosphoribosyl-AMP cyclohydrolase: hisI (Dmul_38030).
4) 5-(5-Phospho-D-ribosylaminoformimino)-1-(5-phosphoribosyl)-imidazole-4-carboxamide <=> N-(5'-Phospho-D-1'-ribulosylformimino)-5-amino-1-(5''-phospho-D-ribosyl)-4-imidazolecarboxamide (R04640, EC 5.3.1.16). Catalysed by phosphoribosylformimino-5-aminoimidazole carboxamide ribotide isomerase: hisA (Dmul_24040).
5) N-(5'-Phospho-D-1'-ribulosylformimino)-5-amino-1-(5''-phospho-D-ribosyl)-4-imidazolecarboxamide <=> D-erythro-1-(Imidazol-4-yl)glycerol 3-phosphate. N-(5'-Phospho-D-1'-ribulosylformimino)-5-amino-1-(5''-phospho-D-ribosyl)-4-imidazolecarboxamide + L-Glutamine <=> D-erythro-1-(Imidazol-4-yl)glycerol 3-phosphate + 1-(5'-Phosphoribosyl)-5-amino-4-imidazolecarboxamide + L-Glutamate (R04558, EC 4.3.2.10). Catalysed by imidazole glycerol-phosphate synthase: hisHF (Dmul_08250); imidazole glycerol-phosphate synthase subunit HisF: hisF (Dmul_22810).
6) D-erythro-1-(Imidazol-4-yl)glycerol 3-phosphate <=> 3-(Imidazol-4-yl)-2-oxopropyl phosphate. D-erythro-1-(Imidazol-4-yl)glycerol 3-phosphate <=> 3-(Imidazol-4-yl)-2-oxopropyl phosphate + H2O (R03457, EC 4.2.1.19). Catalysed by imidazoleglycerol-phosphate dehydratase: hisB (Dmul_24060).
7) 3-(Imidazol-4-yl)-2-oxopropyl phosphate <=> L-Histidinol phosphate. L-Histidinol phosphate + 2-Oxoglutarate <=> 3-(Imidazol-4-yl)-2-oxopropyl phosphate + L-Glutamate (R03243, EC 2.6.1.9). Catalysed by histidinol-phosphate aminotransferase: hisC (Dmul_16580).
8) L-Histidinol phosphate <=> L-Histidinol. L-Histidinol phosphate + H2O <=> L-Histidinol + Orthophosphate (R03013, EC 3.1.3.15). Catalysed by histidinol-phosphatase (PHP family): hisJ (Dmul_32800).
9) L-Histidinol <=> L-Histidinal. L-Histidinol + NAD+ <=> L-Histidinal + NADH + H+ (R03012, EC 1.1.1.23). Catalysed by histidinol dehydrogenase: hisD (Dmul_26640).
10) L-Histidinal <=> L-Histidine. L-Histidinal + H2O + NAD+ <=> L-Histidine + NADH + H+ (R01163, EC 1.1.1.23). Catalysed by histidinol dehydrogenase: hisD.

De novo purine biosynthesis, PRPP + glutamine => IMP (module M00048, partly present)
1) 5-Phospho-alpha-D-ribose 1-diphosphate + L-Glutamine <=> 5-Phosphoribosylamine. 5-Phosphoribosylamine + Diphosphate + L-Glutamate <=> L-Glutamine + 5-Phospho-alpha-D-ribose 1-diphosphate + H2O (R01072, EC 2.4.2.14). Catalysed by amidophosphoribosyltransferase: purF (Dmul_05590), vrlG (Dmul_06420), purF (Dmul_15200).
2) 5-Phosphoribosylamine <=> 5'-Phosphoribosylglycinamide. ATP + 5-Phosphoribosylamine + Glycine <=> ADP + Orthophosphate + 5'-Phosphoribosylglycinamide (R04144, EC 6.3.4.13). Catalysed by phosphoribosylamine---glycine ligase: purD (Dmul_37360).
3) 5'-Phosphoribosylglycinamide <=> 5'-Phosphoribosyl-N-formylglycinamide. 10-Formyltetrahydrofolate + 5'-Phosphoribosylglycinamide <=> Tetrahydrofolate + 5'-Phosphoribosyl-N-formylglycinamide (R04325, EC 2.1.2.2). Catalysed by phosphoribosylglycinamide formyltransferase 1: purN (Dmul_15330).
4) 5'-Phosphoribosyl-N-formylglycinamide <=> 2-(Formamido)-N1-(5'-phosphoribosyl)acetamidine. ATP + 5'-Phosphoribosyl-N-formylglycinamide + L-Glutamine + H2O <=> ADP + Orthophosphate + 2-(Formamido)-N1-(5'-phosphoribosyl)acetamidine + L-Glutamate (R04463, EC 6.3.5.3). Catalysed by phosphoribosylformylglycinamidine synthase subunit PurQ / glutaminase: purQ (Dmul_12680); phosphoribosylformylglycinamidine synthase subunit PurSL: purL (Dmul_12670).
5) 2-(Formamido)-N1-(5'-phosphoribosyl)acetamidine <=> Aminoimidazole ribotide. ATP + 2-(Formamido)-N1-(5'-phosphoribosyl)acetamidine <=> ADP + Orthophosphate + Aminoimidazole ribotide (R04208, EC 6.3.3.1). Catalysed by phosphoribosylformylglycinamidine cyclo-ligase: purM (Dmul_38990).
6) Aminoimidazole ribotide <=> 5-Carboxyamino-1-(5-phospho-D-ribosyl)imidazole. Reaction R07404. No gene is listed for this step.
7) 5-Carboxyamino-1-(5-phospho-D-ribosyl)imidazole <=> 1-(5-Phospho-D-ribosyl)-5-amino-4-imidazolecarboxylate. Reaction R07405. No gene is listed for this step.
8) 1-(5-Phospho-D-ribosyl)-5-amino-4-imidazolecarboxylate <=> 1-(5'-Phosphoribosyl)-5-amino-4-(N-succinocarboxamide)-imidazole. ATP + 1-(5-Phospho-D-ribosyl)-5-amino-4-imidazolecarboxylate + L-Aspartate <=> ADP + Orthophosphate + 1-(5'-Phosphoribosyl)-5-amino-4-(N-succinocarboxamide)-imidazole (R04591, EC 6.3.2.6). Catalysed by phosphoribosylaminoimidazole-succinocarboxamide synthase: purC (Dmul_21790).
9) 1-(5'-Phosphoribosyl)-5-amino-4-(N-succinocarboxamide)-imidazole <=> 1-(5'-Phosphoribosyl)-5-amino-4-imidazolecarboxamide. 1-(5'-Phosphoribosyl)-5-amino-4-(N-succinocarboxamide)-imidazole <=> Fumarate + 1-(5'-Phosphoribosyl)-5-amino-4-imidazolecarboxamide (R04559, EC 4.3.2.2). Catalysed by adenylosuccinate lyase: purB.
10) 1-(5'-Phosphoribosyl)-5-amino-4-imidazolecarboxamide <=> 1-(5'-Phosphoribosyl)-5-formamido-4-imidazolecarboxamide. 10-Formyltetrahydrofolate + 1-(5'-Phosphoribosyl)-5-amino-4-imidazolecarboxamide <=> Tetrahydrofolate + 1-(5'-Phosphoribosyl)-5-formamido-4-imidazolecarboxamide (R04560, EC 2.1.2.3). Catalysed by phosphoribosylaminoimidazolecarboxamide formyltransferase / IMP cyclohydrolase: purH2 (Dmul_28770).
11) 1-(5'-Phosphoribosyl)-5-formamido-4-imidazolecarboxamide <=> IMP. IMP + H2O <=> 1-(5'-Phosphoribosyl)-5-formamido-4-imidazolecarboxamide (R01127, EC 3.5.4.10). Catalysed by phosphoribosylaminoimidazolecarboxamide formyltransferase / IMP cyclohydrolase: purH2.

KDO2-lipid A biosynthesis, Raetz pathway, LpxL-LpxM type (module M00060, partly present)
1) UDP-N-acetyl-alpha-D-glucosamine <=> UDP-3-O-(3-hydroxytetradecanoyl)-N-acetylglucosamine. (3R)-3-Hydroxytetradecanoyl-[acyl-carrier protein] + UDP-N-acetyl-alpha-D-glucosamine <=> Acyl-carrier protein + UDP-3-O-(3-hydroxytetradecanoyl)-N-acetylglucosamine (R04567, EC 2.3.1.129). Catalysed by UDP-N-acetylglucosamine acyltransferase: lpxA (Dmul_19000).
2) UDP-3-O-(3-hydroxytetradecanoyl)-N-acetylglucosamine <=> UDP-3-O-(3-hydroxytetradecanoyl)-D-glucosamine. UDP-3-O-(3-hydroxytetradecanoyl)-N-acetylglucosamine + H2O <=> UDP-3-O-(3-hydroxytetradecanoyl)-D-glucosamine + Acetate (R04587, EC 3.5.1.108). Catalysed by UDP-3-O-[3-hydroxymyristoyl] N-acetylglucosamine deacetylase: lpxC (Dmul_10860).
3) UDP-3-O-(3-hydroxytetradecanoyl)-D-glucosamine <=> UDP-2,3-bis(3-hydroxytetradecanoyl)glucosamine. UDP-3-O-(3-hydroxytetradecanoyl)-D-glucosamine + (3R)-3-Hydroxytetradecanoyl-[acyl-carrier protein] <=> UDP-2,3-bis(3-hydroxytetradecanoyl)glucosamine + Acyl-carrier protein (R04550, EC 2.3.1.191). Catalysed by UDP-3-O-[3-hydroxymyristoyl] glucosamine N-acyltransferase: lpxD (Dmul_18980).
4) UDP-2,3-bis(3-hydroxytetradecanoyl)glucosamine <=> Lipid X. UDP-2,3-bis(3-hydroxytetradecanoyl)glucosamine + H2O <=> UMP + Lipid X (R04549, EC 3.6.1.54). Catalysed by UDP-2,3-diacylglucosamine hydrolase: Dmul_31970.
5) UDP-2,3-bis(3-hydroxytetradecanoyl)glucosamine + Lipid X <=> Lipid A disaccharide. UDP-2,3-bis(3-hydroxytetradecanoyl)glucosamine + Lipid X <=> UDP + Lipid A disaccharide (R04606, EC 2.4.1.182). Catalysed by lipid-A-disaccharide synthase: lpxB (Dmul_19020).
6) Lipid A disaccharide <=> 2,3,2'3'-Tetrakis(3-hydroxytetradecanoyl)-D-glucosaminyl-1,6-beta-D-glucosamine 1,4'-bisphosphate. ATP + Lipid A disaccharide <=> ADP + 2,3,2'3'-Tetrakis(3-hydroxytetradecanoyl)-D-glucosaminyl-1,6-beta-D-glucosamine 1,4'-bisphosphate (R04657, EC 2.7.1.130). Catalysed by tetraacyldisaccharide 4'-kinase: lpxK (Dmul_30410).
7) 2,3,2'3'-Tetrakis(3-hydroxytetradecanoyl)-D-glucosaminyl-1,6-beta-D-glucosamine 1,4'-bisphosphate <=> 3-Deoxy-D-manno-octulosonyl-lipid IV(A). 2,3,2'3'-Tetrakis(3-hydroxytetradecanoyl)-D-glucosaminyl-1,6-beta-D-glucosamine 1,4'-bisphosphate + CMP-3-deoxy-D-manno-octulosonate <=> 3-Deoxy-D-manno-octulosonyl-lipid IV(A) + CMP (R04658, EC 2.4.99.12). Catalysed by 3-deoxy-D-manno-octulosonic-acid transferase: waaA1 (Dmul_19060), waaA2 (Dmul_30400).
8) 3-Deoxy-D-manno-octulosonyl-lipid IV(A) <=> KDO2-lipid IVA. 3-Deoxy-D-manno-octulosonyl-lipid IV(A) + CMP-3-deoxy-D-manno-octulosonate <=> KDO2-lipid IVA + CMP (R05074, EC 2.4.99.13). Catalysed by 3-deoxy-D-manno-octulosonic-acid transferase: waaA1, waaA2.
9) KDO2-lipid IVA <=> Lauroyl-KDO2-lipid IV(A). Dodecanoyl-[acyl-carrier protein] + KDO2-lipid IVA <=> Lauroyl-KDO2-lipid IV(A) + Acyl-carrier protein (R05146, EC 2.3.1.241). Catalysed by Kdo2-lipid IVA lauroyltransferase/acyltransferase: Dmul_13570.
10) Lauroyl-KDO2-lipid IV(A) <=> KDO2-lipid A. Reaction R05075. No gene is listed for this step.

Cobalamin biosynthesis, cobyrinate a,c-diamide => cobalamin (module M00122, partly present)
1) Cob(II)yrinate a,c diamide <=> Adenosyl cobyrinate a,c diamide. 2 ATP + 2 Cob(II)yrinate a,c diamide + [Reduced NADPH---hemoprotein reductase] <=> 2 Triphosphate + 2 Adenosyl cobyrinate a,c diamide + [Oxidized NADPH---hemoprotein reductase] (R12184, EC 2.5.1.17). Catalysed by cob(I)alamin adenosyltransferase: Dmul_27000; cob(I)alamin adenosyltransferase: cobO1 (Dmul_02290), cobO2 (Dmul_08510).
2) Adenosyl cobyrinate a,c diamide <=> Adenosyl cobyrinate hexaamide. Adenosyl cobyrinate a,c diamide + 4 L-Glutamine + 4 ATP + 4 H2O <=> Adenosyl cobyrinate hexaamide + 4 L-Glutamate + 4 Orthophosphate + 4 ADP (R05225, EC 6.3.5.10). Catalysed by adenosylcobyric acid synthase: cobQ (Dmul_30340).
3) Adenosyl cobyrinate hexaamide <=> Adenosyl cobinamide. ATP + Adenosyl cobyrinate hexaamide + (R)-1-Aminopropan-2-ol <=> ADP + Orthophosphate + Adenosyl cobinamide (R07302, EC 6.3.1.10). Catalysed by adenosylcobinamide-phosphate synthase: cobD2 (Dmul_32270).
4) Adenosyl cobinamide <=> Adenosyl cobinamide phosphate. Adenosyl cobinamide + ATP <=> Adenosyl cobinamide phosphate + ADP (R05221, EC 2.7.1.156). Catalysed by adenosylcobinamide kinase / adenosylcobinamide-phosphate guanylyltransferase: cobU (Dmul_05780). Alternatively: Adenosyl cobinamide + GTP <=> Adenosyl cobinamide phosphate + GDP (R06558, EC 2.7.1.156). Catalysed by adenosylcobinamide kinase / adenosylcobinamide-phosphate guanylyltransferase: cobU.
* Alternative to steps 3-4: Adenosyl cobyrinate hexaamide <=> Adenosyl cobinamide phosphate. Adenosyl cobyrinate hexaamide + D-1-Aminopropan-2-ol O-phosphate + ATP <=> Adenosyl cobinamide phosphate + ADP + Orthophosphate (R06529, EC 6.3.1.10). Catalysed by adenosylcobinamide-phosphate synthase: cobD2.
5) Adenosyl cobinamide phosphate <=> Adenosine-GDP-cobinamide. Adenosyl cobinamide phosphate + GTP <=> Adenosine-GDP-cobinamide + Diphosphate (R05222, EC 2.7.7.62). Catalysed by adenosylcobinamide kinase / adenosylcobinamide-phosphate guanylyltransferase: cobU.
6) New starting compound: Dimethylbenzimidazole <=> N1-(5-Phospho-alpha-D-ribosyl)-5,6-dimethylbenzimidazole. Nicotinate D-ribonucleotide + Dimethylbenzimidazole <=> Nicotinate + N1-(5-Phospho-alpha-D-ribosyl)-5,6-dimethylbenzimidazole + H+ (R04148, EC 2.4.2.21). Catalysed by nicotinate-nucleotide--dimethylbenzimidazole phosphoribosyltransferase: cobT (Dmul_38200).
7) N1-(5-Phospho-alpha-D-ribosyl)-5,6-dimethylbenzimidazole <=> alpha-Ribazole. Reaction R04594. No gene is listed for this step.
8) Adenosine-GDP-cobinamide + alpha-Ribazole <=> Cobamide coenzyme. Cobamide coenzyme + GMP <=> Adenosine-GDP-cobinamide + alpha-Ribazole (R05223, EC 2.7.8.26). Catalysed by adenosylcobinamide-GDP ribazoletransferase: cobS (Dmul_05770).

Riboflavin biosynthesis, plants and bacteria, GTP => riboflavin/FMN/FAD (module M00125, partly present)
1) GTP <=> 2,5-Diamino-6-(5-phospho-D-ribosylamino)pyrimidin-4(3H)-one. GTP + 4 H2O <=> Formate + 2,5-Diamino-6-(5-phospho-D-ribosylamino)pyrimidin-4(3H)-one + 2 Orthophosphate (R00425, EC 3.5.4.25). Catalysed by 3,4-dihydroxy 2-butanone 4-phosphate synthase / GTP cyclohydrolase II: ribBA (Dmul_15460).
2) 2,5-Diamino-6-(5-phospho-D-ribosylamino)pyrimidin-4(3H)-one <=> 5-Amino-6-(5'-phosphoribosylamino)uracil. 2,5-Diamino-6-(5-phospho-D-ribosylamino)pyrimidin-4(3H)-one + H2O <=> 5-Amino-6-(5'-phosphoribosylamino)uracil + Ammonia (R03459, EC 3.5.4.26). Catalysed by diaminohydroxyphosphoribosylaminopyrimidine deaminase / 5-amino-6-(5-phosphoribosylamino)uracil reductase: ribD (Dmul_15480).
3) 5-Amino-6-(5'-phosphoribosylamino)uracil <=> 5-Amino-6-(5'-phospho-D-ribitylamino)uracil. 5-Amino-6-(5'-phospho-D-ribitylamino)uracil + NADP+ <=> 5-Amino-6-(5'-phosphoribosylamino)uracil + NADPH + H+ (R03458, EC 1.1.1.193). Catalysed by diaminohydroxyphosphoribosylaminopyrimidine deaminase / 5-amino-6-(5-phosphoribosylamino)uracil reductase: ribD.
4) 5-Amino-6-(5'-phospho-D-ribitylamino)uracil <=> 5-Amino-6-(1-D-ribitylamino)uracil. Reaction R07280. No gene is listed for this step.
5) New starting compound: D-Ribulose 5-phosphate <=> L-3,4-Dihydroxybutan-2-one 4-phosphate. D-Ribulose 5-phosphate <=> L-3,4-Dihydroxybutan-2-one 4-phosphate + Formate (R07281, EC 4.1.99.12). Catalysed by 3,4-dihydroxy 2-butanone 4-phosphate synthase / GTP cyclohydrolase II: ribBA.
6) 5-Amino-6-(1-D-ribitylamino)uracil + L-3,4-Dihydroxybutan-2-one 4-phosphate <=> 6,7-Dimethyl-8-(D-ribityl)lumazine. 5-Amino-6-(1-D-ribitylamino)uracil + L-3,4-Dihydroxybutan-2-one 4-phosphate <=> 6,7-Dimethyl-8-(D-ribityl)lumazine + 2 H2O + Orthophosphate (R04457, EC 2.5.1.78). Catalysed by 6,7-dimethyl-8-ribityllumazine synthase: ribH (Dmul_15450).
7) 6,7-Dimethyl-8-(D-ribityl)lumazine <=> Riboflavin. 2 6,7-Dimethyl-8-(D-ribityl)lumazine <=> Riboflavin + 5-Amino-6-(1-D-ribitylamino)uracil (R00066, EC 2.5.1.9). Catalysed by riboflavin synthase: ribE (Dmul_15470).
8) Riboflavin <=> FMN. ATP + Riboflavin <=> ADP + FMN (R00549, EC 2.7.1.26). Catalysed by riboflavin kinase / FMN adenylyltransferase: ribF (Dmul_22040).
9) FMN <=> FAD. ATP + FMN <=> Diphosphate + FAD (R00161, EC 2.7.7.2). Catalysed by riboflavin kinase / FMN adenylyltransferase: ribF.

Deoxyribonucleotide biosynthesis, ADP/GDP/CDP/UDP => dATP/dGTP/dCTP/dUTP (module M00053, partly present)
1) ADP <=> dADP. dADP + Thioredoxin disulfide + H2O <=> Thioredoxin + ADP (R02017, EC 1.17.4.1). Catalysed by ribonucleoside-diphosphate reductase alpha chain: nrdZ (Dmul_38930).
2) dADP <=> dATP. ATP + dADP <=> ADP + dATP (R01137, EC 2.7.4.6). Catalysed by nucleoside-diphosphate kinase: ndk.
3) New starting compound: GDP <=> dGDP. dGDP + Thioredoxin disulfide + H2O <=> GDP + Thioredoxin (R02019, EC 1.17.4.1). Catalysed by ribonucleoside-diphosphate reductase alpha chain: nrdZ.
4) dGDP <=> dGTP. ATP + dGDP <=> ADP + dGTP (R01857, EC 2.7.4.6). Catalysed by nucleoside-diphosphate kinase: ndk.
5) New starting compound: CDP <=> dCDP. dCDP + Thioredoxin disulfide + H2O <=> Thioredoxin + CDP (R02024, EC 1.17.4.1). Catalysed by ribonucleoside-diphosphate reductase alpha chain: nrdZ.
6) dCDP <=> dCTP. ATP + dCDP <=> ADP + dCTP (R02326, EC 2.7.4.6). Catalysed by nucleoside-diphosphate kinase: ndk.
7) New starting compound: UDP <=> dUDP. dUDP + Thioredoxin disulfide + H2O <=> Thioredoxin + UDP (R02018, EC 1.17.4.1). Catalysed by ribonucleoside-diphosphate reductase alpha chain: nrdZ.
8) dUDP <=> dUTP. ATP + dUDP <=> ADP + dUTP (R02331, EC 2.7.4.6). Catalysed by nucleoside-diphosphate kinase: ndk.

Reductive acetyl-CoA pathway (Wood-Ljungdahl pathway) (module M00377, partly present)
1) CO2 <=> CO. CO + H2O + 2 Oxidized ferredoxin <=> CO2 + 2 Reduced ferredoxin + 2 H+ (R07157, EC 1.2.7.4). Catalysed by anaerobic carbon-monoxide dehydrogenase iron sulfur subunit: hydN (Dmul_02410), cooF (Dmul_19110); anaerobic carbon-monoxide dehydrogenase catalytic subunit: cooS1 (Dmul_09300), cooS2 (Dmul_19100), cdhA (Dmul_30840).
2) From the substrate of step 1: CO2 <=> Formate. Formate + NADP+ <=> CO2 + NADPH + H+ (R00134, EC 1.17.1.10). Catalysed by formate dehydrogenase (NADP+) beta subunit: rnfB2 (Dmul_27610).
3) Formate + Tetrahydrofolate <=> 10-Formyltetrahydrofolate. Reaction R00943 (fhs), as in step 4 of module M00140.
4) 10-Formyltetrahydrofolate <=> 5,10-Methenyltetrahydrofolate. Reaction R01655 (folD), as in step 3 of module M00140.
5) 5,10-Methenyltetrahydrofolate <=> 5,10-Methylenetetrahydrofolate. Reaction R01220 (folD), as in step 2 of module M00140.
6) 5,10-Methylenetetrahydrofolate <=> 5-Methyltetrahydrofolate. 5-Methyltetrahydrofolate + NAD+ <=> 5,10-Methylenetetrahydrofolate + NADH + H+ (R07168, EC 1.5.1.54). Catalysed by methylenetetrahydrofolate reductase (NADH): metF1 (Dmul_10890), metF2 (Dmul_28820).
7) CO + 5-Methyltetrahydrofolate => Tetrahydrofolate + Acetyl-CoA. 5-Methyltetrahydrofolate + Co(I) corrinoid protein + H+ <=> Methyl-Co(III) corrinoid protein + Tetrahydrofolate (R02289, EC 2.1.1.258). Catalysed by 5-methyltetrahydrofolate corrinoid/iron sulfur protein methyltransferase: Dmul_15220, metH (Dmul_30880), Dmul_32250. Then: Acetyl-CoA + Co(I) corrinoid protein + H+ <=> CO + Methyl-Co(III) corrinoid protein + CoA (R08433, EC 2.3.1.169). Catalysed by acetyl-CoA synthase: cdhC (Dmul_30850). Alternatively: Tetrahydrofolate + Acetyl-CoA <=> 5-Methyltetrahydrofolate + CoA + CO (R10243, EC 2.1.1.258, 2.3.1.169). Catalysed by acetyl-CoA decarbonylase/synthase, CODH/ACS complex subunit delta: cdhD (Dmul_30830); acetyl-CoA decarbonylase/synthase, CODH/ACS complex subunit gamma: cdhE (Dmul_30860); acetyl-CoA synthase: cdhC; 5-methyltetrahydrofolate corrinoid/iron sulfur protein methyltransferase: Dmul_15220, metH, Dmul_32250.

Ethylmalonyl pathway (module M00373, partly present)
1) Acetyl-CoA <=> Acetoacetyl-CoA. Reaction R00238 (atoB1, thlA, atoB2, Dmul_24650, Dmul_24750, Dmul_24960, fadA), as in step 28 of module M00087.
2) Acetoacetyl-CoA <=> (R)-3-Hydroxybutanoyl-CoA. Reaction R01977. No gene is listed for this step.
3) (R)-3-Hydroxybutanoyl-CoA <=> Crotonoyl-CoA. (R)-3-Hydroxybutanoyl-CoA <=> Crotonoyl-CoA + H2O (R03027, EC 4.2.1.55). Catalysed by 3-hydroxybutyryl-CoA dehydratase: Dmul_05700, maoC (Dmul_35980).
4) Crotonoyl-CoA <=> (2S)-Ethylmalonyl-CoA. Reaction R09291. No gene is listed for this step.
5) (2S)-Ethylmalonyl-CoA <=> (2R)-Ethylmalonyl-CoA (R09979, EC 5.1.99.1). Catalysed by methylmalonyl-CoA/ethylmalonyl-CoA epimerase: Dmul_24350, mce.
6) (2R)-Ethylmalonyl-CoA <=> (2S)-Methylsuccinyl-CoA. Reaction R09292. No gene is listed for this step.
7) (2S)-Methylsuccinyl-CoA <=> 2-Methylfumaryl-CoA. Reaction R09293. No gene is listed for this step.
8) 2-Methylfumaryl-CoA <=> L-erythro-3-Methylmalyl-CoA. Reaction R05076. No gene is listed for this step.
9) L-erythro-3-Methylmalyl-CoA <=> Propanoyl-CoA + Glyoxylate. Propanoyl-CoA + Glyoxylate <=> L-erythro-3-Methylmalyl-CoA (R00934, EC 4.1.3.24). Catalysed by malyl-CoA/(S)-citramalyl-CoA lyase: Dmul_11170.
10) Glyoxylate <=> L-Malyl-CoA. Reaction R00473 (Dmul_11170), as in step 5 of module M00012.
11) L-Malyl-CoA <=> (S)-Malate. Reaction R10612. No gene is listed for this step.
12) From the product of step 9: Propanoyl-CoA <=> (S)-Methylmalonyl-CoA. Reaction R01859 (accA, pccB1, pccB2), as in step 1 of module M00741.
13) (S)-Methylmalonyl-CoA <=> (R)-Methylmalonyl-CoA. Reaction R02765 (Dmul_24350, mce), as in step 2 of module M00741.
14) (R)-Methylmalonyl-CoA <=> Succinyl-CoA. Reaction R00833 (sbm), as in step 3 of module M00741.

De novo pyrimidine biosynthesis, glutamine (+ PRPP) => UMP (module M00051, partly present)
1) L-Glutamine <=> Carbamoyl phosphate. 2 ATP + L-Glutamine + HCO3- + H2O <=> 2 ADP + Orthophosphate + L-Glutamate + Carbamoyl phosphate (R00575, EC 6.3.5.5). Catalysed by carbamoyl-phosphate synthase large subunit: carB (Dmul_05580), carB (Dmul_15210); carbamoyl-phosphate synthase small subunit: carA (Dmul_05560).
2) Carbamoyl phosphate <=> N-Carbamoyl-L-aspartate. Carbamoyl phosphate + L-Aspartate <=> Orthophosphate + N-Carbamoyl-L-aspartate (R01397, EC 2.1.3.2). Catalysed by aspartate carbamoyltransferase catalytic subunit: pyrB (Dmul_35090).
3) N-Carbamoyl-L-aspartate <=> (S)-Dihydroorotate. (S)-Dihydroorotate + H2O <=> N-Carbamoyl-L-aspartate (R01993, EC 3.5.2.3). Catalysed by dihydroorotase: pyrC (Dmul_22170).
4) (S)-Dihydroorotate <=> Orotate. (S)-Dihydroorotate + Fumarate <=> Orotate + Succinate (R01867, EC 1.3.98.1). Catalysed by dihydroorotate dehydrogenase (fumarate): pyrD2 (Dmul_38520). Alternatively: (S)-Dihydroorotate + NAD+ <=> Orotate + H+ + NADH (R01869, EC 1.3.1.14). Catalysed by dihydroorotate dehydrogenase electron transfer subunit: pyrK (Dmul_10920); dihydroorotate dehydrogenase (NAD+) catalytic subunit: pyrD1 (Dmul_20990).
5) Orotate + 5-Phospho-alpha-D-ribose 1-diphosphate <=> Orotidine 5'-phosphate. Orotidine 5'-phosphate + Diphosphate <=> Orotate + 5-Phospho-alpha-D-ribose 1-diphosphate (R01870, EC 2.4.2.10). Catalysed by orotate phosphoribosyltransferase: pyrE (Dmul_05970).
6) Orotidine 5'-phosphate <=> UMP. Orotidine 5'-phosphate <=> UMP + CO2 (R00965, EC 4.1.1.23). Catalysed by orotidine-5'-phosphate decarboxylase: pyrF (Dmul_34720).
